SRR9274739.asm1 (Gibbons-Lab/2021_microbiome_course_data): Terpenoid backbone biosynthesis
Organism: an organism or community that the file does not name
5 reactions and 4 genes.
The model file names no subsystems; reactions are grouped by the subsystem or pathway that their identifiers have in BiGG, VMH, KEGG or MetaCyc, so a group may be only a fragment of its pathway.

- Geranylgeranyl diphosphate + Isopentenyl diphosphate -> All trans Pentaprenyl diphosphate + Diphosphate in the cytosol. Geranylgeranyltranstransferase (EC 2.5.1.81), encoded by k141_142_65 or k141_49_107.
- Isopentenyl diphosphate + All trans Pentaprenyl diphosphate -> All trans Hexaprenyl diphosphate + Diphosphate in the cytosol. Trans pentaprenyltranstransferase (EC 2.5.1.-), encoded by k141_49_107.
- Hydroxymethylglutaryl CoA -> Acetoacetate + Acetyl-CoA in the cytosol. Hydroxymethylglutaryl-CoA lyase (EC 4.1.3.4), encoded by k141_28_60.
- 2-C-methyl-D-erythritol 2,4-cyclodiphosphate + Reduced ferredoxin + H+ <-> Oxidized ferredoxin + 1-hydroxy-2-methyl-2-(E)-butenyl 4-diphosphate + H2O in the cytosol. MECDPDH4E, encoded by k141_42_27.
- 2-C-methyl-D-erythritol 2,4-cyclodiphosphate + NADPH -> 1-hydroxy-2-methyl-2-(E)-butenyl 4-diphosphate + H2O + NADP+ in the cytosol. 2C-methyl-D-erythritol 2,4 cyclodiphosphate dehydratase, encoded by k141_42_27.